One subsystem of curated_model_2017_09_19_11:19:20 (gulermalaria/iPfal17_curation), a genome-scale metabolic model of an organism or community that the file does not name: 137 reactions and 20 genes.
The model file names no subsystems; reactions are grouped by the subsystem or pathway that their identifiers have in BiGG, VMH, KEGG or MetaCyc, so a group may be only a fragment of its pathway.

- ATP + 0.01 phosphatidyl 1D myo 4 inositol → ADP + H + 0.01 1 Phosphatidyl D myo inositol 4 5 bisphosphate in the cytoplasm. 1-phosphatidylinositol-4-phosphate 5-kinase, no gene assigned.
- 1 2 Diacyl sn glycerol didodecanoyl n C120 + ATP → ADP + H + 1 2 didodecanoyl sn glycerol 3 phosphate in the cytoplasm. diacylglycerol kinase, encoded by PF14_0681 or PFI1485c.
- CTP + H + 1 2 didodecanoyl sn glycerol 3 phosphate → CDP 1 2 didodecanoylglycerol + Diphosphate in the cytoplasm. phosphatidate cytidylyltransferase (EC 2.7.7.41), encoded by PF14_0097.
- CDP 1 2 didodecanoylglycerol + L_Serine → CMP + H + phosphatidylserine didodecanoyl n C120 in the cytoplasm. CDP-diacylglycerol-serine O-phosphatidyltransferase (EC 2.7.8.8), encoded by MAL13P1_335.
- H + phosphatidylserine didodecanoyl n C120 → CO2 + phosphatidylethanolamine didodecanoyl n C120 in the cytoplasm. Phosphatidylserine decarboxylase (EC 4.1.1.65), encoded by PFI1370c.
- H2O + phosphatidylethanolamine didodecanoyl n C120 → 1 Acyl sn glycero 3 phosphoethanolamine n C120 + Dodecanoate n C120 + H in the cytoplasm. phospholipase A2, encoded by PFB0410c.
- 1 Acyl sn glycero 3 phosphoethanolamine n C120 + H2O → Dodecanoate n C120 + sn Glycero 3 phosphoethanolamine + H in the cytoplasm. lysophospholipase, encoded by PF07_0005 or PF07_0040 or PF10_0379 or PF14_0017 or PF14_0737 or PF14_0738.
- sn Glycero 3 phosphoethanolamine + H2O → Ethanolamine + Glycerol 3 phosphate + H in the cytoplasm. Glycerophosphodiester phosphodiesterase (Glycerophosphoethanolamine) (EC 3.1.4.2, 3.1.4.46), encoded by PF14_0060.
- ATP + Ethanolamine → ADP + Ethanolamine_phosphate + H in the cytoplasm. ethanolamine kinase (EC 2.7.1.82), encoded by PF11_0257.
- CTP + Ethanolamine_phosphate + H → CDPethanolamine + Diphosphate in the cytoplasm. ethanolamine-phosphate cytidylyltransferase (EC 2.7.7.14), encoded by PF13_0253.
- CDP 1 2 didodecanoylglycerol + Glycerol 3 phosphate → CMP + H + Phosphatidylglycerophosphate didodecanoyl n C120 in the cytoplasm. CDP-diacylglycerol-glycerol-3-phosphate 3-phosphatidyltransferase (EC 2.7.8.5), encoded by MAL8P1_58.
- H2O + Phosphatidylglycerophosphate didodecanoyl n C120 → Phosphatidylglycerol didodecanoyl n C120 + Phosphate in the cytoplasm. phosphatidylglycerophosphatase (EC 3.1.3.27), no gene assigned.
- H2O + Phosphatidylglycerol didodecanoyl n C120 → 1 Acyl sn glycero 3 phosphoglycerol n C120 + Dodecanoate n C120 + H in the cytoplasm. phospholipase A2, encoded by PFB0410c.
- 1 Acyl sn glycero 3 phosphoglycerol n C120 + H2O → Dodecanoate n C120 + Glycerophosphoglycerol + H in the cytoplasm. lysophospholipase, encoded by PF07_0005 or PF07_0040 or PF10_0379 or PF14_0017 or PF14_0737 or PF14_0738.
- Glycerophosphoglycerol + H2O → Glycerol 3 phosphate + Glycerol + H in the cytoplasm. Glycerophosphodiester phosphodiesterase (Glycerophosphoglycerol) (EC 3.1.4.46), encoded by PF14_0060.
- CDP 1 2 ditetradecanoylglycerol + Glycerol 3 phosphate → CMP + H + Phosphatidylglycerophosphate ditetradecanoyl n C140 in the cytoplasm. CDP-diacylglycerol-glycerol-3-phosphate 3-phosphatidyltransferase, encoded by MAL8P1_58.
- H2O + Phosphatidylglycerophosphate ditetradecanoyl n C140 → Phosphatidylglycerol ditetradecanoyl n C140 + Phosphate in the cytoplasm. phosphatidylglycerophosphatase, no gene assigned.
- H2O + Phosphatidylglycerol ditetradecanoyl n C140 → 1 Acyl sn glycero 3 phosphoglycerol n C140 + H + tetradecanoate n C140 in the cytoplasm. phospholipase A2, encoded by PFB0410c.
- 1 Acyl sn glycero 3 phosphoglycerol n C140 + H2O → Glycerophosphoglycerol + H + tetradecanoate n C140 in the cytoplasm. lysophospholipase, encoded by PF07_0005 or PF07_0040 or PF10_0379 or PF14_0017 or PF14_0737 or PF14_0738.
- 2 Acyl sn glycero 3 phosphoethanolamine n C140 + Phosphatidylglycerol ditetradecanoyl n C140 → acyl phosphatidylglycerol n C140 + sn Glycero 3 phosphoethanolamine in the cytoplasm. lysophospholipase, encoded by PF07_0005 or PF07_0040 or PF10_0379 or PF14_0017 or PF14_0737 or PF14_0738.
- 2 Acyl sn glycero 3 phosphoglycerol n C140 + Phosphatidylglycerol ditetradecanoyl n C140 → acyl phosphatidylglycerol n C140 + Glycerophosphoglycerol in the cytoplasm. lysophospholipase, encoded by PF07_0005 or PF07_0040 or PF10_0379 or PF14_0017 or PF14_0737 or PF14_0738.
- CDP 1 2 ditetradec 7 enoylglycerol + Glycerol 3 phosphate → CMP + H + Phosphatidylglycerophosphate ditetradec 7 enoyl n C141 in the cytoplasm. CDP-diacylglycerol-glycerol-3-phosphate 3-phosphatidyltransferase, encoded by MAL8P1_58.
- H2O + Phosphatidylglycerophosphate ditetradec 7 enoyl n C141 → Phosphatidylglycerol ditetradec 7 enoyl n C141 + Phosphate in the cytoplasm. phosphatidylglycerophosphatase, no gene assigned.
- H2O + Phosphatidylglycerol ditetradec 7 enoyl n C141 → 1 Acyl sn glycero 3 phosphoglycerol n C141 + H + tetradecenoate n C141 in the cytoplasm. phospholipase A2, encoded by PFB0410c.
- 1 Acyl sn glycero 3 phosphoglycerol n C141 + H2O → Glycerophosphoglycerol + H + tetradecenoate n C141 in the cytoplasm. lysophospholipase, encoded by PF07_0005 or PF07_0040 or PF10_0379 or PF14_0017 or PF14_0737 or PF14_0738.
- 2 Acyl sn glycero 3 phosphoethanolamine n C141 + Phosphatidylglycerol ditetradec 7 enoyl n C141 → acyl phosphatidylglycerol n C141 + sn Glycero 3 phosphoethanolamine in the cytoplasm. lysophospholipase, encoded by PF07_0005 or PF07_0040 or PF10_0379 or PF14_0017 or PF14_0737 or PF14_0738.
- 2 Acyl sn glycero 3 phosphoglycerol n C141 + Phosphatidylglycerol ditetradec 7 enoyl n C141 → acyl phosphatidylglycerol n C141 + Glycerophosphoglycerol in the cytoplasm. lysophospholipase, encoded by PF07_0005 or PF07_0040 or PF10_0379 or PF14_0017 or PF14_0737 or PF14_0738.
- CDP 1 2 dihexadecanoylglycerol + Glycerol 3 phosphate → CMP + H + Phosphatidylglycerophosphate dihexadecanoyl n C160 in the cytoplasm. CDP-diacylglycerol-glycerol-3-phosphate 3-phosphatidyltransferase (EC 2.7.8.5), encoded by MAL8P1_58.
- H2O + Phosphatidylglycerophosphate dihexadecanoyl n C160 → Phosphatidylglycerol dihexadecanoyl n C160 + Phosphate in the cytoplasm. phosphatidylglycerophosphatase (EC 3.1.3.27), no gene assigned.
- H2O + Phosphatidylglycerol dihexadecanoyl n C160 → 1 Acyl sn glycero 3 phosphoglycerol n C160 + H + Hexadecanoate n C160 in the cytoplasm. phospholipase A2, encoded by PFB0410c.
- 1 Acyl sn glycero 3 phosphoglycerol n C160 + H2O → Glycerophosphoglycerol + H + Hexadecanoate n C160 in the cytoplasm. lysophospholipase, encoded by PF07_0005 or PF07_0040 or PF10_0379 or PF14_0017 or PF14_0737 or PF14_0738.
- 2 Acyl sn glycero 3 phosphoethanolamine n C160 + Phosphatidylglycerol dihexadecanoyl n C160 → acyl phosphatidylglycerol n C160 + sn Glycero 3 phosphoethanolamine in the cytoplasm. lysophospholipase, encoded by PF07_0005 or PF07_0040 or PF10_0379 or PF14_0017 or PF14_0737 or PF14_0738.
- 2 Acyl sn glycero 3 phosphoglycerol n C160 + Phosphatidylglycerol dihexadecanoyl n C160 → acyl phosphatidylglycerol n C160 + Glycerophosphoglycerol in the cytoplasm. lysophospholipase, encoded by PF07_0005 or PF07_0040 or PF10_0379 or PF14_0017 or PF14_0737 or PF14_0738.
- CDP 1 2 dihexadec 9 enoylglycerol + Glycerol 3 phosphate → CMP + H + Phosphatidylglycerophosphate dihexadec 9 enoyl n C161 in the cytoplasm. CDP-diacylglycerol-glycerol-3-phosphate 3-phosphatidyltransferase (EC 2.7.8.5), encoded by MAL8P1_58.
- H2O + Phosphatidylglycerophosphate dihexadec 9 enoyl n C161 → Phosphatidylglycerol dihexadec 9 enoyl n C161 + Phosphate in the cytoplasm. phosphatidylglycerophosphatase (EC 3.1.3.27), no gene assigned.
- H2O + Phosphatidylglycerol dihexadec 9 enoyl n C161 → 1 Acyl sn glycero 3 phosphoglycerol n C161 + H + Hexadecenoate n C161 in the cytoplasm. phospholipase A2, encoded by PFB0410c.
- 1 Acyl sn glycero 3 phosphoglycerol n C161 + H2O → Glycerophosphoglycerol + H + Hexadecenoate n C161 in the cytoplasm. lysophospholipase, encoded by PF07_0005 or PF07_0040 or PF10_0379 or PF14_0017 or PF14_0737 or PF14_0738.
- 2 Acyl sn glycero 3 phosphoethanolamine n C161 + Phosphatidylglycerol dihexadec 9 enoyl n C161 → acyl phosphatidylglycerol n C161 + sn Glycero 3 phosphoethanolamine in the cytoplasm. lysophospholipase, encoded by PF07_0005 or PF07_0040 or PF10_0379 or PF14_0017 or PF14_0737 or PF14_0738.
- 2 Acyl sn glycero 3 phosphoglycerol n C161 + Phosphatidylglycerol dihexadec 9 enoyl n C161 → acyl phosphatidylglycerol n C161 + Glycerophosphoglycerol in the cytoplasm. lysophospholipase, encoded by PF07_0005 or PF07_0040 or PF10_0379 or PF14_0017 or PF14_0737 or PF14_0738.
- CDP 1 2 dioctadecanoylglycerol + Glycerol 3 phosphate → CMP + H + Phosphatidylglycerophosphate dioctadecanoyl n C180 in the cytoplasm. CDP-diacylglycerol-glycerol-3-phosphate 3-phosphatidyltransferase (EC 2.7.8.5), encoded by MAL8P1_58.
- H2O + Phosphatidylglycerophosphate dioctadecanoyl n C180 → Phosphatidylglycerol dioctadecanoyl n C180 + Phosphate in the cytoplasm. phosphatidylglycerophosphatase (EC 3.1.3.27), no gene assigned.
- H2O + Phosphatidylglycerol dioctadecanoyl n C180 → 1 Acyl sn glycero 3 phosphoglycerol n C180 + H + octadecanoate n C180 in the cytoplasm. phospholipase A2, encoded by PFB0410c.
- 1 Acyl sn glycero 3 phosphoglycerol n C180 + H2O → Glycerophosphoglycerol + H + octadecanoate n C180 in the cytoplasm. lysophospholipase, encoded by PF07_0005 or PF07_0040 or PF10_0379 or PF14_0017 or PF14_0737 or PF14_0738.
- 2 Acyl sn glycero 3 phosphoethanolamine n C180 + Phosphatidylglycerol dioctadecanoyl n C180 → acyl phosphatidylglycerol n C180 + sn Glycero 3 phosphoethanolamine in the cytoplasm. lysophospholipase, encoded by PF07_0005 or PF07_0040 or PF10_0379 or PF14_0017 or PF14_0737 or PF14_0738.
- 2 Acyl sn glycero 3 phosphoglycerol n C180 + Phosphatidylglycerol dioctadecanoyl n C180 → acyl phosphatidylglycerol n C180 + Glycerophosphoglycerol in the cytoplasm. lysophospholipase, encoded by PF07_0005 or PF07_0040 or PF10_0379 or PF14_0017 or PF14_0737 or PF14_0738.
- CDP 1 2 dioctadec 11 enoylglycerol + Glycerol 3 phosphate → CMP + H + Phosphatidylglycerophosphate dioctadec 11 enoyl n C181 in the cytoplasm. CDP-diacylglycerol-glycerol-3-phosphate 3-phosphatidyltransferase (EC 2.7.8.5), encoded by MAL8P1_58.
- H2O + Phosphatidylglycerophosphate dioctadec 11 enoyl n C181 → Phosphatidylglycerol dioctadec 11 enoyl n C181 + Phosphate in the cytoplasm. phosphatidylglycerophosphatase (EC 3.1.3.27), no gene assigned.
- H2O + Phosphatidylglycerol dioctadec 11 enoyl n C181 → 1 Acyl sn glycero 3 phosphoglycerol n C181 + H + octadecenoate n C181 in the cytoplasm. phospholipase A2, encoded by PFB0410c.
- 1 Acyl sn glycero 3 phosphoglycerol n C181 + H2O → Glycerophosphoglycerol + H + octadecenoate n C181 in the cytoplasm. lysophospholipase, encoded by PF07_0005 or PF07_0040 or PF10_0379 or PF14_0017 or PF14_0737 or PF14_0738.
- 2 Acyl sn glycero 3 phosphoethanolamine n C181 + Phosphatidylglycerol dioctadec 11 enoyl n C181 → acyl phosphatidylglycerol n C181 + sn Glycero 3 phosphoethanolamine in the cytoplasm. lysophospholipase, encoded by PF07_0005 or PF07_0040 or PF10_0379 or PF14_0017 or PF14_0737 or PF14_0738.
- 2 Acyl sn glycero 3 phosphoglycerol n C181 + Phosphatidylglycerol dioctadec 11 enoyl n C181 → acyl phosphatidylglycerol n C181 + Glycerophosphoglycerol in the cytoplasm. Lysophospholipase L2 (acyltransferase, 2-acyl-glycerophosphoglycerol, n-C18:1), encoded by PF07_0005 or PF07_0040 or PF10_0379 or PF14_0017 or PF14_0737 or PF14_0738.
- 2 Acyl sn glycero 3 phosphoethanolamine n C120 + Phosphatidylglycerol didodecanoyl n C120 → acyl phosphatidylglycerol n C120 + sn Glycero 3 phosphoethanolamine in the cytoplasm. lysophospholipase, encoded by PF07_0005 or PF07_0040 or PF10_0379 or PF14_0017 or PF14_0737 or PF14_0738.
- 2 Acyl sn glycero 3 phosphoglycerol n C120 + Phosphatidylglycerol didodecanoyl n C120 → acyl phosphatidylglycerol n C120 + Glycerophosphoglycerol in the cytoplasm. lysophospholipase, encoded by PF07_0005 or PF07_0040 or PF10_0379 or PF14_0017 or PF14_0737 or PF14_0738.
- H2O + 1 2 didodecanoyl sn glycerol 3 phosphate → 1 dodecanoyl sn glycerol 3 phosphate + Dodecanoate n C120 + H in the cytoplasm. phospholipase A2 (EC 3.1.1.4), encoded by PFB0410c.
- 1 dodecanoyl sn glycerol 3 phosphate + H2O → Dodecanoate n C120 + Glycerol 3 phosphate + H in the cytoplasm. lysophospholipase (EC 3.1.1.5), encoded by PF07_0005 or PF07_0040 or PF10_0379 or PF14_0017 or PF14_0737 or PF14_0738.
- 1 2 Diacyl sn glycerol ditetradecanoyl n C140 + ATP → ADP + H + 1 2 ditetradecanoyl sn glycerol 3 phosphate in the cytoplasm. diacylglycerol kinase, encoded by PF14_0681 or PFI1485c.
- CTP + H + 1 2 ditetradecanoyl sn glycerol 3 phosphate → CDP 1 2 ditetradecanoylglycerol + Diphosphate in the cytoplasm. phosphatidate cytidylyltransferase (EC 2.7.7.41), encoded by PF14_0097.
- CDP 1 2 ditetradecanoylglycerol + L_Serine → CMP + H + phosphatidylserine ditetradecanoyl n C140 in the cytoplasm. CDP-diacylglycerol-serine O-phosphatidyltransferase, encoded by MAL13P1_335.
- H + phosphatidylserine ditetradecanoyl n C140 → CO2 + phosphatidylethanolamine ditetradecanoyl n C140 in the cytoplasm. Phosphatidylserine decarboxylase, encoded by PFI1370c.
- H2O + phosphatidylethanolamine ditetradecanoyl n C140 → 1 Acyl sn glycero 3 phosphoethanolamine n C140 + H + tetradecanoate n C140 in the cytoplasm. phospholipase A2, encoded by PFB0410c.
- 1 Acyl sn glycero 3 phosphoethanolamine n C140 + H2O → sn Glycero 3 phosphoethanolamine + H + tetradecanoate n C140 in the cytoplasm. lysophospholipase, encoded by PF07_0005 or PF07_0040 or PF10_0379 or PF14_0017 or PF14_0737 or PF14_0738.
- H2O + 1 2 ditetradecanoyl sn glycerol 3 phosphate → 1 tetradecanoyl sn glycerol 3 phosphate + H + tetradecanoate n C140 in the cytoplasm. phospholipase A2 (EC 3.1.1.4), encoded by PFB0410c.
- 1 tetradecanoyl sn glycerol 3 phosphate + H2O → Glycerol 3 phosphate + H + tetradecanoate n C140 in the cytoplasm. lysophospholipase (EC 3.1.1.5), encoded by PF07_0005 or PF07_0040 or PF10_0379 or PF14_0017 or PF14_0737 or PF14_0738.
- 1 2 Diacyl sn glycerol ditetradec 7 enoyl n C141 + ATP → ADP + H + 1 2 ditetradec 7 enoyl sn glycerol 3 phosphate in the cytoplasm. diacylglycerol kinase, encoded by PF14_0681 or PFI1485c.
- CTP + H + 1 2 ditetradec 7 enoyl sn glycerol 3 phosphate → CDP 1 2 ditetradec 7 enoylglycerol + Diphosphate in the cytoplasm. phosphatidate cytidylyltransferase (EC 2.7.7.41), encoded by PF14_0097.
- CDP 1 2 ditetradec 7 enoylglycerol + L_Serine → CMP + H + phosphatidylserine ditetradec 7 enoyl n C141 in the cytoplasm. CDP-diacylglycerol-serine O-phosphatidyltransferase, encoded by MAL13P1_335.
- H + phosphatidylserine ditetradec 7 enoyl n C141 → CO2 + phosphatidylethanolamine ditetradec 7 enoyl n C141 in the cytoplasm. Phosphatidylserine decarboxylase, encoded by PFI1370c.
- H2O + phosphatidylethanolamine ditetradec 7 enoyl n C141 → 1 Acyl sn glycero 3 phosphoethanolamine n C141 + H + tetradecenoate n C141 in the cytoplasm. phospholipase A2, encoded by PFB0410c.
- 1 Acyl sn glycero 3 phosphoethanolamine n C141 + H2O → sn Glycero 3 phosphoethanolamine + H + tetradecenoate n C141 in the cytoplasm. lysophospholipase, encoded by PF07_0005 or PF07_0040 or PF10_0379 or PF14_0017 or PF14_0737 or PF14_0738.
- H2O + 1 2 ditetradec 7 enoyl sn glycerol 3 phosphate → 1 tetradec 7 enoyl sn glycerol 3 phosphate + H + tetradecenoate n C141 in the cytoplasm. phospholipase A2 (EC 3.1.1.4), encoded by PFB0410c.
- 1 tetradec 7 enoyl sn glycerol 3 phosphate + H2O → Glycerol 3 phosphate + H + tetradecenoate n C141 in the cytoplasm. lysophospholipase (EC 3.1.1.5), encoded by PF07_0005 or PF07_0040 or PF10_0379 or PF14_0017 or PF14_0737 or PF14_0738.
- 1 2 Diacyl sn glycerol dihexadecanoyl n C160 + ATP → ADP + H + 1 2 dihexadecanoyl sn glycerol 3 phosphate in the cytoplasm. diacylglycerol kinase (EC 2.7.1.107), encoded by PF14_0681 or PFI1485c.
- CTP + H + 1 2 dihexadecanoyl sn glycerol 3 phosphate → CDP 1 2 dihexadecanoylglycerol + Diphosphate in the cytoplasm. phosphatidate cytidylyltransferase (EC 2.7.7.41), encoded by PF14_0097.
- CDP 1 2 dihexadecanoylglycerol + L_Serine → CMP + H + phosphatidylserine dihexadecanoyl n C160 in the cytoplasm. CDP-diacylglycerol-serine O-phosphatidyltransferase (EC 2.7.8.8), encoded by MAL13P1_335.
- H + phosphatidylserine dihexadecanoyl n C160 → CO2 + phosphatidylethanolamine dihexadecanoyl n C160 in the cytoplasm. Phosphatidylserine decarboxylase (EC 4.1.1.65), encoded by PFI1370c.
- H2O + phosphatidylethanolamine dihexadecanoyl n C160 → 1 Acyl sn glycero 3 phosphoethanolamine n C160 + H + Hexadecanoate n C160 in the cytoplasm. phospholipase A2, encoded by PFB0410c.
- 1 Acyl sn glycero 3 phosphoethanolamine n C160 + H2O → sn Glycero 3 phosphoethanolamine + H + Hexadecanoate n C160 in the cytoplasm. lysophospholipase, encoded by PF07_0005 or PF07_0040 or PF10_0379 or PF14_0017 or PF14_0737 or PF14_0738.
- H2O + 1 2 dihexadecanoyl sn glycerol 3 phosphate → 1 hexadecanoyl sn glycerol 3 phosphate + H + Hexadecanoate n C160 in the cytoplasm. phospholipase A2 (EC 3.1.1.4), encoded by PFB0410c.
- 1 hexadecanoyl sn glycerol 3 phosphate + H2O → Glycerol 3 phosphate + H + Hexadecanoate n C160 in the cytoplasm. lysophospholipase (EC 3.1.1.5), encoded by PF07_0005 or PF07_0040 or PF10_0379 or PF14_0017 or PF14_0737 or PF14_0738.
- 1 2 Diacyl sn glycerol dihexadec 9 enoyl n C161 + ATP → ADP + H + 1 2 dihexadec 9 enoyl sn glycerol 3 phosphate in the cytoplasm. diacylglycerol kinase, encoded by PF14_0681 or PFI1485c.
- CTP + H + 1 2 dihexadec 9 enoyl sn glycerol 3 phosphate → CDP 1 2 dihexadec 9 enoylglycerol + Diphosphate in the cytoplasm. phosphatidate cytidylyltransferase (EC 2.7.7.41), encoded by PF14_0097.
- CDP 1 2 dihexadec 9 enoylglycerol + L_Serine → CMP + H + phosphatidylserine dihexadec 9 enoyl n C161 in the cytoplasm. CDP-diacylglycerol-serine O-phosphatidyltransferase (EC 2.7.8.8), encoded by MAL13P1_335.
- H + phosphatidylserine dihexadec 9 enoyl n C161 → CO2 + phosphatidylethanolamine dihexadec 9enoyl n C161 in the cytoplasm. Phosphatidylserine decarboxylase (EC 4.1.1.65), encoded by PFI1370c.
- H2O + phosphatidylethanolamine dihexadec 9enoyl n C161 → 1 Acyl sn glycero 3 phosphoethanolamine n C161 + H + Hexadecenoate n C161 in the cytoplasm. phospholipase A2, encoded by PFB0410c.
- 1 Acyl sn glycero 3 phosphoethanolamine n C161 + H2O → sn Glycero 3 phosphoethanolamine + H + Hexadecenoate n C161 in the cytoplasm. lysophospholipase, encoded by PF07_0005 or PF07_0040 or PF10_0379 or PF14_0017 or PF14_0737 or PF14_0738.
- H2O + 1 2 dihexadec 9 enoyl sn glycerol 3 phosphate → 1 hexadec 9 enoyl sn glycerol 3 phosphate + H + Hexadecenoate n C161 in the cytoplasm. phospholipase A2, encoded by PFB0410c.
- 1 hexadec 9 enoyl sn glycerol 3 phosphate + H2O → Glycerol 3 phosphate + H + Hexadecenoate n C161 in the cytoplasm. lysophospholipase, encoded by PF07_0005 or PF07_0040 or PF10_0379 or PF14_0017 or PF14_0737 or PF14_0738.
- 1 2 Diacyl sn glycerol dioctadecanoyl n C180 + ATP → ADP + H + 1 2 dioctadecanoyl sn glycerol 3 phosphate in the cytoplasm. diacylglycerol kinase, encoded by PF14_0681 or PFI1485c.
- CTP + H + 1 2 dioctadecanoyl sn glycerol 3 phosphate → CDP 1 2 dioctadecanoylglycerol + Diphosphate in the cytoplasm. phosphatidate cytidylyltransferase (EC 2.7.7.41), encoded by PF14_0097.
- CDP 1 2 dioctadecanoylglycerol + L_Serine → CMP + H + phosphatidylserine dioctadecanoyl n C180 in the cytoplasm. CDP-diacylglycerol-serine O-phosphatidyltransferase (EC 2.7.8.8), encoded by MAL13P1_335.
- H + phosphatidylserine dioctadecanoyl n C180 → CO2 + phosphatidylethanolamine dioctadecanoyl n C180 in the cytoplasm. Phosphatidylserine decarboxylase (EC 4.1.1.65), encoded by PFI1370c.
- H2O + phosphatidylethanolamine dioctadecanoyl n C180 → 1 Acyl sn glycero 3 phosphoethanolamine n C180 + H + octadecanoate n C180 in the cytoplasm. phospholipase A2, encoded by PFB0410c.
- 1 Acyl sn glycero 3 phosphoethanolamine n C180 + H2O → sn Glycero 3 phosphoethanolamine + H + octadecanoate n C180 in the cytoplasm. lysophospholipase, encoded by PF07_0005 or PF07_0040 or PF10_0379 or PF14_0017 or PF14_0737 or PF14_0738.
- H2O + 1 2 dioctadecanoyl sn glycerol 3 phosphate → 1 octadecanoyl sn glycerol 3 phosphate + H + octadecanoate n C180 in the cytoplasm. phospholipase A2 (EC 3.1.1.4), encoded by PFB0410c.
- 1 octadecanoyl sn glycerol 3 phosphate + H2O → Glycerol 3 phosphate + H + octadecanoate n C180 in the cytoplasm. lysophospholipase (EC 3.1.1.5), encoded by PF07_0005 or PF07_0040 or PF10_0379 or PF14_0017 or PF14_0737 or PF14_0738.
- 1 2 Diacyl sn glycerol dioctadec 11 enoyl n C181 + ATP → ADP + H + 1 2 dioctadec 11 enoyl sn glycerol 3 phosphate in the cytoplasm. diacylglycerol kinase, encoded by PF14_0681 or PFI1485c.
- CTP + H + 1 2 dioctadec 11 enoyl sn glycerol 3 phosphate → CDP 1 2 dioctadec 11 enoylglycerol + Diphosphate in the cytoplasm. phosphatidate cytidylyltransferase (EC 2.7.7.41), encoded by PF14_0097.
- CDP 1 2 dioctadec 11 enoylglycerol + L_Serine → CMP + H + phosphatidylserine dioctadec 11 enoyl n C181 in the cytoplasm. CDP-diacylglycerol-serine O-phosphatidyltransferase (EC 2.7.8.8), encoded by MAL13P1_335.
- H + phosphatidylserine dioctadec 11 enoyl n C181 → CO2 + phosphatidylethanolamine dioctadec 11 enoyl n C181 in the cytoplasm. Phosphatidylserine decarboxylase (EC 4.1.1.65), encoded by PFI1370c.
- H2O + phosphatidylethanolamine dioctadec 11 enoyl n C181 → 1 Acyl sn glycero 3 phosphoethanolamine n C181 + H + octadecenoate n C181 in the cytoplasm. phospholipase A2, encoded by PFB0410c.
- 1 Acyl sn glycero 3 phosphoethanolamine n C181 + H2O → sn Glycero 3 phosphoethanolamine + H + octadecenoate n C181 in the cytoplasm. lysophospholipase, encoded by PF07_0005 or PF07_0040 or PF10_0379 or PF14_0017 or PF14_0737 or PF14_0738.
- H2O + 1 2 dioctadec 11 enoyl sn glycerol 3 phosphate → 1 octadec 11 enoyl sn glycerol 3 phosphate + H + octadecenoate n C181 in the cytoplasm. phospholipase A2, encoded by PFB0410c.
- 1 octadec 11 enoyl sn glycerol 3 phosphate + H2O → Glycerol 3 phosphate + H + octadecenoate n C181 in the cytoplasm. lysophospholipase, encoded by PF07_0005 or PF07_0040 or PF10_0379 or PF14_0017 or PF14_0737 or PF14_0738.
- 2 dodecanoyl sn glycerol 3 phosphate + H2O → Dodecanoate n C120 + Glycerol 3 phosphate + 2 H in the cytoplasm. lysophospholipase (EC 3.1.1.5), encoded by PF07_0005 or PF07_0040 or PF10_0379 or PF14_0017 or PF14_0737 or PF14_0738.
- 2 tetradecanoyl sn glycerol 3 phosphate + H2O → Glycerol 3 phosphate + 2 H + tetradecanoate n C140 in the cytoplasm. lysophospholipase (EC 3.1.1.5), encoded by PF07_0005 or PF07_0040 or PF10_0379 or PF14_0017 or PF14_0737 or PF14_0738.
- 2 tetradec 7 enoyl sn glycerol 3 phosphate + H2O → Glycerol 3 phosphate + 2 H + tetradecenoate n C141 in the cytoplasm. lysophospholipase (EC 3.1.1.5), encoded by PF07_0005 or PF07_0040 or PF10_0379 or PF14_0017 or PF14_0737 or PF14_0738.
- 2 hexadecanoyl sn glycerol 3 phosphate + H2O → Glycerol 3 phosphate + 2 H + Hexadecanoate n C160 in the cytoplasm. lysophospholipase (EC 3.1.1.5), encoded by PF07_0005 or PF07_0040 or PF10_0379 or PF14_0017 or PF14_0737 or PF14_0738.
- 2 hexadec 9 enoyl sn glycerol 3 phosphate + H2O → Glycerol 3 phosphate + 2 H + Hexadecenoate n C161 in the cytoplasm. lysophospholipase, encoded by PF07_0005 or PF07_0040 or PF10_0379 or PF14_0017 or PF14_0737 or PF14_0738.
- 2 octadecanoyl sn glycerol 3 phosphate + H2O → Glycerol 3 phosphate + 2 H + octadecanoate n C180 in the cytoplasm. lysophospholipase (EC 3.1.1.5), encoded by PF07_0005 or PF07_0040 or PF10_0379 or PF14_0017 or PF14_0737 or PF14_0738.
- 2 octadec 11 enoyl sn glycerol 3 phosphate + H2O → Glycerol 3 phosphate + 2 H + octadecenoate n C181 in the cytoplasm. lysophospholipase, encoded by PF07_0005 or PF07_0040 or PF10_0379 or PF14_0017 or PF14_0737 or PF14_0738.
- 2 Acyl sn glycero 3 phosphoethanolamine n C120 + H2O → Dodecanoate n C120 + sn Glycero 3 phosphoethanolamine + H in the cytoplasm. lysophospholipase, encoded by PF07_0005 or PF07_0040 or PF10_0379 or PF14_0017 or PF14_0737 or PF14_0738.
- 2 Acyl sn glycero 3 phosphoethanolamine n C140 + H2O → sn Glycero 3 phosphoethanolamine + H + tetradecanoate n C140 in the cytoplasm. lysophospholipase, encoded by PF07_0005 or PF07_0040 or PF10_0379 or PF14_0017 or PF14_0737 or PF14_0738.
- 2 Acyl sn glycero 3 phosphoethanolamine n C141 + H2O → sn Glycero 3 phosphoethanolamine + H + tetradecenoate n C141 in the cytoplasm. lysophospholipase, encoded by PF07_0005 or PF07_0040 or PF10_0379 or PF14_0017 or PF14_0737 or PF14_0738.
- 2 Acyl sn glycero 3 phosphoethanolamine n C160 + H2O → sn Glycero 3 phosphoethanolamine + H + Hexadecanoate n C160 in the cytoplasm. lysophospholipase (EC 3.1.1.5), encoded by PF07_0005 or PF07_0040 or PF10_0379 or PF14_0017 or PF14_0737 or PF14_0738.
- 2 Acyl sn glycero 3 phosphoethanolamine n C161 + H2O → sn Glycero 3 phosphoethanolamine + H + Hexadecenoate n C161 in the cytoplasm. lysophospholipase, encoded by PF07_0005 or PF07_0040 or PF10_0379 or PF14_0017 or PF14_0737 or PF14_0738.
- 2 Acyl sn glycero 3 phosphoethanolamine n C180 + H2O → sn Glycero 3 phosphoethanolamine + H + octadecanoate n C180 in the cytoplasm. lysophospholipase (EC 3.1.1.5), encoded by PF07_0005 or PF07_0040 or PF10_0379 or PF14_0017 or PF14_0737 or PF14_0738.
- 2 Acyl sn glycero 3 phosphoethanolamine n C181 + H2O → sn Glycero 3 phosphoethanolamine + H + octadecenoate n C181 in the cytoplasm. lysophospholipase, encoded by PF07_0005 or PF07_0040 or PF10_0379 or PF14_0017 or PF14_0737 or PF14_0738.
- 2 Acyl sn glycero 3 phosphoglycerol n C120 + H2O → Dodecanoate n C120 + Glycerophosphoglycerol + H in the cytoplasm. lysophospholipase, encoded by PF07_0005 or PF07_0040 or PF10_0379 or PF14_0017 or PF14_0737 or PF14_0738.
- 2 Acyl sn glycero 3 phosphoglycerol n C140 + H2O → Glycerophosphoglycerol + H + tetradecanoate n C140 in the cytoplasm. lysophospholipase, encoded by PF07_0005 or PF07_0040 or PF10_0379 or PF14_0017 or PF14_0737 or PF14_0738.
- 2 Acyl sn glycero 3 phosphoglycerol n C141 + H2O → Glycerophosphoglycerol + H + tetradecenoate n C141 in the cytoplasm. lysophospholipase, encoded by PF07_0005 or PF07_0040 or PF10_0379 or PF14_0017 or PF14_0737 or PF14_0738.
- 2 Acyl sn glycero 3 phosphoglycerol n C160 + H2O → Glycerophosphoglycerol + H + Hexadecanoate n C160 in the cytoplasm. lysophospholipase, encoded by PF07_0005 or PF07_0040 or PF10_0379 or PF14_0017 or PF14_0737 or PF14_0738.
- 2 Acyl sn glycero 3 phosphoglycerol n C161 + H2O → Glycerophosphoglycerol + H + Hexadecenoate n C161 in the cytoplasm. lysophospholipase, encoded by PF07_0005 or PF07_0040 or PF10_0379 or PF14_0017 or PF14_0737 or PF14_0738.
- 2 Acyl sn glycero 3 phosphoglycerol n C180 + H2O → Glycerophosphoglycerol + H + octadecanoate n C180 in the cytoplasm. lysophospholipase, encoded by PF07_0005 or PF07_0040 or PF10_0379 or PF14_0017 or PF14_0737 or PF14_0738.
- 2 Acyl sn glycero 3 phosphoglycerol n C181 + H2O → Glycerophosphoglycerol + H + octadecenoate n C181 in the cytoplasm. lysophospholipase, encoded by PF07_0005 or PF07_0040 or PF10_0379 or PF14_0017 or PF14_0737 or PF14_0738.
- cardiolipin tetradodecanoyl n C120 + H2O → H + 1 2 didodecanoyl sn glycerol 3 phosphate + Phosphatidylglycerol didodecanoyl n C120 in the cytoplasm. Cardiolipin hydrolase (periplasm, n-C12:0), no gene assigned.
- cardiolipin tetratetradecanoyl n C140 + H2O → H + 1 2 ditetradecanoyl sn glycerol 3 phosphate + Phosphatidylglycerol ditetradecanoyl n C140 in the cytoplasm. Cardiolipin hydrolase (periplasm, n-C14:0), no gene assigned.
- cardiolipin tetratetradec 7 enoyl n C141 + H2O → H + 1 2 ditetradec 7 enoyl sn glycerol 3 phosphate + Phosphatidylglycerol ditetradec 7 enoyl n C141 in the cytoplasm. Cardiolipin hydrolase (periplasm, n-C14:1), no gene assigned.
- cardiolipin tetrahexadecanoyl n C160 + H2O → H + 1 2 dihexadecanoyl sn glycerol 3 phosphate + Phosphatidylglycerol dihexadecanoyl n C160 in the cytoplasm. Cardiolipin hydrolase (periplasm, n-C16:0), no gene assigned.
- cardiolipin tetrahexadec 9 enoyl n C161 + H2O → H + 1 2 dihexadec 9 enoyl sn glycerol 3 phosphate + Phosphatidylglycerol dihexadec 9 enoyl n C161 in the cytoplasm. Cardiolipin hydrolase (periplasm, n-C16:1), no gene assigned.
- cardiolipin tetraoctadecanoyl n C180 + H2O → H + 1 2 dioctadecanoyl sn glycerol 3 phosphate + Phosphatidylglycerol dioctadecanoyl n C180 in the cytoplasm. Cardiolipin hydrolase (periplasm, n-C18:0), no gene assigned.
- cardiolipin tetraoctadec 11 enoyl n C181 + H2O → H + 1 2 dioctadec 11 enoyl sn glycerol 3 phosphate + Phosphatidylglycerol dioctadec 11 enoyl n C181 in the cytoplasm. Cardiolipin hydrolase (periplasm, n-C18:1), no gene assigned.
- sn Glycero 3 phosphocholine + H2O → Choline + Glycerol 3 phosphate + H in the cytoplasm. Glycerophosphodiester phosphodiesterase (Glycerophosphocholine) (EC 3.1.4.2, 3.1.4.46), encoded by PF14_0060.
- ATP + Choline → ADP + Choline_phosphate + H in the cytoplasm. choline kinase (EC 2.7.1.32), encoded by PF14_0020.
- Choline_phosphate + CTP + H → CDPcholine + Diphosphate in the cytoplasm. choline-phosphate cytidylyltransferase (EC 2.7.7.15), encoded by MAL13P1_86.
- Glycerophosphoserine + H2O → Glycerol 3 phosphate + H + L_Serine in the cytoplasm. Glycerophosphodiester phosphodiesterase (Glycerophosphoserine) (EC 3.1.4.46), encoded by PF14_0060.
- sn Glycero 3 phospho 1 inositol + H2O → Glycerol 3 phosphate + H + myo_Inositol in the cytoplasm. Glycerophosphodiester phosphodiesterase (Glycerophosphoinositol) (EC 3.1.4.44), encoded by PF14_0060.
- Dihydroxyacetone_phosphate + H + Nicotinamide adenine dinucleotide reduced → Glycerol 3 phosphate + NAD+ in the cytoplasm. Glycerol 3 phosphate dehydrogenase  NAD (EC 1.1.1.8, 1.1.1.94), encoded by PFL0780w or PF11_0157.

Genes: MAL13P1_86, PF14_0020, PF14_0681, PFI1485c, PF14_0097, PF11_0257, PF13_0253, PFI1370c, MAL13P1_335, PF07_0005, PF07_0040, PF10_0379, PF14_0017, PF14_0737, PF14_0738, PFB0410c, MAL8P1_58, PF14_0060, PFL0780w, PF11_0157

Subsystem: Glycerophospholipid metabolism